One subsystem of Path2Models BMID000000141947, a genome-scale metabolic model of Nocardiopsis dassonvillei (strain ATCC 23218 / DSM 43111 / IMRU 509 / JCM 7437 / NCTC 10488): 4 reactions and 1 gene.
The model assigns no subsystems; reactions are grouped by the KEGG pathway of their KEGG reaction, so a group may be only a fragment of its pathway. Arrows are two-way because the pipeline did not curate directions.

reaction | equation | compartment | EC | gene rule | PMID
R06883 | H2O + 1,2-bis(4-hydroxyphenyl)propan-2-ol + NAD(+) ⇌ H(+) + NADH(2-) + bisphenol A + dioxygen | intracellular | 1.14.-.- | Ndas_0674 | -
R06888 | H2O + 2,3-Bis(4-hydroxyphenyl)-1,2-propanediol + NAD(+) ⇌ H(+) + NADH(2-) + 2,2-bis(4-hydroxyphenyl)-1-propanol + dioxygen | intracellular | 1.14.-.- | Ndas_0674 | -
R09102 | Bis(4-hydroxyphenyl)methane ⇌ Bis(4-hydroxyphenyl)methanol | intracellular | 1.14.-.- | Ndas_0674 | -
R09104 | 4,4'-Dihydroxybenzophenone ⇌ 4-Hydroxyphenyl-4-hydroxybenzoate | intracellular | 1.14.-.- | Ndas_0674 | -

Subsystem: Bisphenol degradation